One subsystem of Generated by homology with MetaCyc database (JunGeng/Microbiota-D3), a genome-scale metabolic model of Pseudoflavonifractor capillosus ATCC 29799: 3 reactions and 3 genes.

- di-trans,octa-cis-undecaprenyl phosphate + UDP-N-acetyl-alpha-D-glucosamine -> N-acetyl-alpha-D-glucosaminyldiphospho-ditrans,octacis-undecaprenol + UMP in the system. undecaprenyl-phosphate N-acetylglucosaminyl 1-phosphate transferase;UDP-N-acetylglucosaminemdashundecaprenyl-phosphate N-acetylglucosaminephosphotransferase (EC 2.7.8.33), encoded by WP_006574505.1.
- N-acetyl-alpha-D-glucosaminyldiphospho-ditrans,octacis-undecaprenol + UDP-N-acetyl-alpha-D-mannosamine -> ManNAc-GlcNAc-PP-undecaprenol + H+ + UDP in the system. N-acetylglucosaminyldiphosphoundecaprenol N-acetyl-beta-D-mannosaminyltransferase;UDP-N-acetylmannosamine transferase (EC 2.4.1.187), encoded by WP_006571420.1.
- UDP-N-acetyl-alpha-D-glucosamine <-> UDP-N-acetyl-alpha-D-mannosamine in the system. UDP-N-acetylglucosamine 2-epimerase;UDP-N-acetyl glucosamine 2-epimerase (EC 5.1.3.14), encoded by WP_006574504.1.

Genes: WP_006574505.1, WP_006574504.1, WP_006571420.1

Subsystem: poly(ribitol phosphate) wall teichoic acid biosynthesis II (S. aureus)